Pathway: Metabolic pathways - Parageobacillus caldoxylosilyticus (part 7 of 8)
KEGG pathway pcal01100
Organism: Parageobacillus caldoxylosilyticus (Prokaryotes > Bacteria > Bacilli > Parageobacillus)
Genes are placed on KEGG's reference pathway by orthology. The organism may not use every step.

## Further reactions
- Chitobiose <=> N-Acetyl-D-glucosamine. Chitobiose + H2O <=> 2 N-Acetyl-D-glucosamine (R00022, EC 3.2.1.52). Catalysed by beta-N-acetylhexosaminidase: ybbD (BV455_00358).
- Uroporphyrinogen I <=> Coproporphyrinogen I. Uroporphyrinogen I <=> Coproporphyrinogen I + 4 CO2 (R04972, EC 4.1.1.37). Catalysed by uroporphyrinogen decarboxylase: hemE.
- Heme <=> Heme O. Heme + H2O + trans,trans-Farnesyl diphosphate <=> Heme O + Diphosphate (R07411, EC 2.5.1.141). Catalysed by heme o synthase: ctaB2 (BV455_00784).
- Heme O <=> Heme A. Heme O + H2O + 2 Acceptor <=> Heme A + 2 Reduced acceptor (R07412, EC 1.17.99.9). Catalysed by heme a synthase: ctaA (BV455_00785).
- Hydroxyproline <=> L-1-Pyrroline-3-hydroxy-5-carboxylate. Hydroxyproline + NAD+ <=> L-1-Pyrroline-3-hydroxy-5-carboxylate + NADH + H+ (R03291, EC 1.5.1.2). Catalysed by pyrroline-5-carboxylate reductase: proC_2.
- Hydroxyproline <=> L-1-Pyrroline-3-hydroxy-5-carboxylate. Hydroxyproline + NADP+ <=> L-1-Pyrroline-3-hydroxy-5-carboxylate + NADPH + H+ (R03293, EC 1.5.1.2). Catalysed by pyrroline-5-carboxylate reductase: proC_2.
- alpha-D-Ribose 1-phosphate <=> D-Ribose 5-phosphate (R01057, EC 5.4.2.2, 5.4.2.7). Catalysed by phosphoglucomutase: pgcA; phosphopentomutase: deoB (BV455_03093); phosphomannomutase / phosphoglucomutase: algC.
- UMP <=> UTP. UTP + H2O <=> UMP + Diphosphate (R00662, EC 3.6.1.-). Catalysed by nucleoside triphosphate pyrophosphatase: maf.
- UMP <=> Uridine. UMP + H2O <=> Uridine + Orthophosphate (R00963, EC 3.1.3.5). Catalysed by 5'-nucleotidase: yfkN, yhcR_2; 5'/3'-nucleotidase: surE.
- UMP <=> Uracil. UMP + Diphosphate <=> Uracil + 5-Phospho-alpha-D-ribose 1-diphosphate (R00966, EC 2.4.2.9). Catalysed by uracil phosphoribosyltransferase: upp (BV455_01929); pyrimidine operon attenuation protein / uracil phosphoribosyltransferase: pyrR (BV455_00719).
- UMP <=> Uridine. UTP + Uridine <=> UDP + UMP (R00967). Catalysed by uridine kinase: udk.
- UMP <=> Uridine. GTP + Uridine <=> GDP + UMP (R00968, EC 2.7.1.48). Catalysed by uridine kinase: udk.
- UMP <=> Uridine. ITP + Uridine <=> IDP + UMP (R00970). Catalysed by uridine kinase: udk.
- UMP <=> Uridine. dGTP + Uridine <=> dGDP + UMP (R01880). Catalysed by uridine kinase: udk.
- UMP <=> Uridine. dTTP + Uridine <=> dTDP + UMP (R02097). Catalysed by uridine kinase: udk.
- UMP <=> Uridine. dCTP + Uridine <=> dCDP + UMP (R02327). Catalysed by uridine kinase: udk.
- UMP <=> Uridine. dUTP + Uridine <=> dUDP + UMP (R02332). Catalysed by uridine kinase: udk.
- Thiamin diphosphate <=> Thiamin monophosphate. Thiamin diphosphate + H2O <=> Thiamin monophosphate + Orthophosphate (R00615, EC 3.6.1.-). Catalysed by ribosome biogenesis GTPase / thiamine phosphate phosphatase: rsgA.
- Thiamin diphosphate <=> Thiamin triphosphate. Thiamin diphosphate + ADP <=> Thiamin triphosphate + AMP (R11319, EC 2.7.4.3). Catalysed by adenylate kinase: adk.
- Inositol 1-phosphate <=> myo-Inositol. Inositol 1-phosphate + H2O <=> myo-Inositol + Orthophosphate (R01185, EC 3.1.3.25). Catalysed by myo-inositol-1(or 4)-monophosphatase: suhB.
- Links Menaquinol and Menaquinone. 2 Menaquinol + Oxygen + n H+ <=> 2 Menaquinone + 2 H2O + n H+ (R09492, EC 7.1.1.5). Catalysed by cytochrome aa3-600 menaquinol oxidase subunit II: qoxA (BV455_01842); cytochrome aa3-600 menaquinol oxidase subunit I: qoxB (BV455_01843); cytochrome aa3-600 menaquinol oxidase subunit III: qoxC (BV455_01844); cytochrome aa3-600 menaquinol oxidase subunit IV: qoxD (BV455_01845).
- Menaquinone <=> Menaquinol. Menaquinone + H+ + NADH <=> Menaquinol + NAD+ (R02964, EC 1.6.5.2). Catalysed by NAD(P)H dehydrogenase (quinone): BV455_01210.
- 2-Polyprenyl-6-methoxy-1,4-benzoquinone <=> 2-Polyprenyl-3-methyl-6-methoxy-1,4-benzoquinone. 2-Polyprenyl-6-methoxy-1,4-benzoquinone + S-Adenosyl-L-methionine <=> 2-Polyprenyl-3-methyl-6-methoxy-1,4-benzoquinone + S-Adenosyl-L-homocysteine (R08774). Catalysed by demethylmenaquinone methyltransferase / 2-methoxy-6-polyprenyl-1,4-benzoquinol methylase: ubiE_1.
- Links Ubiquinol and Ubiquinone. 2 Ubiquinol + Oxygen + 4 H+ <=> 2 Ubiquinone + 2 H2O + 4 H+ (R11325, EC 7.1.1.7). Catalysed by cytochrome bd ubiquinol oxidase subunit I: ythA (BV455_01188), cydA (BV455_03782); cytochrome bd ubiquinol oxidase subunit II: ythB (BV455_01187), cydB (BV455_03783).
- L-Homocysteine <=> Hydrogen sulfide. L-Homocysteine + H2O <=> Hydrogen sulfide + Ammonia + 2-Oxobutanoate (R01283, EC 4.4.1.2). Catalysed by cystathionine gamma-lyase / homocysteine desulfhydrase: mccB.
- meso-2,6-Diaminoheptanedioate <=> UDP-N-acetylmuramoyl-L-alanyl-gamma-D-glutamyl-meso-2,6-diaminopimelate. ATP + UDP-N-acetylmuramoyl-L-alanyl-D-glutamate + meso-2,6-Diaminoheptanedioate <=> ADP + Orthophosphate + UDP-N-acetylmuramoyl-L-alanyl-gamma-D-glutamyl-meso-2,6-diaminopimelate (R02788, EC 6.3.2.13). Catalysed by UDP-N-acetylmuramoyl-L-alanyl-D-glutamate--2,6-diaminopimelate ligase: murE (BV455_00748).
- UDP-N-acetylmuramoyl-L-alanyl-gamma-D-glutamyl-meso-2,6-diaminopimelate <=> UDP-N-acetylmuramoyl-L-alanyl-D-glutamyl-6-carboxy-L-lysyl-D-alanyl-D-alanine. ATP + UDP-N-acetylmuramoyl-L-alanyl-gamma-D-glutamyl-meso-2,6-diaminopimelate + D-Alanyl-D-alanine <=> ADP + Orthophosphate + UDP-N-acetylmuramoyl-L-alanyl-D-glutamyl-6-carboxy-L-lysyl-D-alanyl-D-alanine (R04617, EC 6.3.2.10). Catalysed by UDP-N-acetylmuramoyl-tripeptide--D-alanyl-D-alanine ligase: murF_1 (BV455_01523), murF_2 (BV455_03443), murF_3 (BV455_03444), murF_4 (BV455_03445).
- UDP-N-acetylmuramoyl-L-alanyl-D-glutamyl-6-carboxy-L-lysyl-D-alanyl-D-alanine <=> Undecaprenyl-diphospho-N-acetylmuramoyl-L-alanyl-D-glutamyl-meso-2,6-diaminopimeloyl-D-alanyl-D-alanine. UDP-N-acetylmuramoyl-L-alanyl-D-glutamyl-6-carboxy-L-lysyl-D-alanyl-D-alanine + di-trans,poly-cis-Undecaprenyl phosphate <=> UMP + Undecaprenyl-diphospho-N-acetylmuramoyl-L-alanyl-D-glutamyl-meso-2,6-diaminopimeloyl-D-alanyl-D-alanine (R05630, EC 2.7.8.13). Catalysed by phospho-N-acetylmuramoyl-pentapeptide-transferase: mraY (BV455_00746).
- Undecaprenyl-diphospho-N-acetylmuramoyl-L-alanyl-D-glutamyl-meso-2,6-diaminopimeloyl-D-alanyl-D-alanine <=> Undecaprenyl-diphospho-N-acetylmuramoyl-(N-acetylglucosamine)-L-alanyl-D-glutamyl-meso-2,6-diaminopimeloyl-D-alanyl-D-alanine. Undecaprenyl-diphospho-N-acetylmuramoyl-L-alanyl-D-glutamyl-meso-2,6-diaminopimeloyl-D-alanyl-D-alanine + UDP-N-acetyl-alpha-D-glucosamine <=> Undecaprenyl-diphospho-N-acetylmuramoyl-(N-acetylglucosamine)-L-alanyl-D-glutamyl-meso-2,6-diaminopimeloyl-D-alanyl-D-alanine + UDP (R05032, EC 2.4.1.227). Catalysed by UDP-N-acetylglucosamine--N-acetylmuramyl-(pentapeptide) pyrophosphoryl-undecaprenol N-acetylglucosamine transferase: murG (BV455_01528).
- Sucrose <=> D-Glucose + D-Fructose. Sucrose + H2O <=> D-Fructose + D-Glucose (R00801, EC 3.2.1.10, 3.2.1.20, 3.2.1.26). Catalysed by oligo-1,6-glucosidase: malL_3, malL_4; alpha-glucosidase: yicI (BV455_01047), malL_2 (BV455_01147); beta-fructofuranosidase: scrB (BV455_01860).
- alpha,alpha'-Trehalose 6-phosphate <=> D-Glucose. H2O + alpha,alpha'-Trehalose 6-phosphate <=> D-Glucose + D-Glucose 6-phosphate (R00837, EC 3.2.1.122, 3.2.1.93). Catalysed by trehalose-6-phosphate hydrolase: treA (BV455_03796); maltose-6'-phosphate glucosidase: malH (BV455_01411).
- Cellobiose <=> D-Glucose. Cellobiose + H2O <=> 2 D-Glucose (R00306, EC 3.2.1.21). Catalysed by beta-glucosidase: bglX_1, bglX_2.
- Cellodextrin <=> Cellobiose. Cellodextrin + (n-2) H2O <=> (n-2) D-Glucose + Cellobiose (R02887, EC 3.2.1.21). Catalysed by beta-glucosidase: bglX_1, bglX_2.
- beta-D-Glucoside <=> D-Glucose. beta-D-Glucoside + H2O <=> D-Glucose + ROH (R03527, EC 3.2.1.21). Catalysed by beta-glucosidase: bglX_1, bglX_2.
- D-Glucuronolactone <=> D-Glucarate. D-Glucuronolactone + NAD+ + 2 H2O <=> D-Glucarate + NADH + H+ (R02957, EC 1.2.1.3). Catalysed by aldehyde dehydrogenase (NAD+): gbsA_1, betB, aldY.
- 2,5-Dioxopentanoate <=> 2-Oxoglutarate. 2,5-Dioxopentanoate + NAD+ + H2O <=> 2-Oxoglutarate + NADH + H+ (R11768, EC 1.2.1.-). Catalysed by alpha-ketoglutaric semialdehyde dehydrogenase: aldHT_1 (BV455_01369), aldHT_2 (BV455_03526).
- L-Xylulose <=> L-Xylulose 1-phosphate. ATP + L-Xylulose <=> ADP + L-Xylulose 1-phosphate (R01902, EC 2.7.1.5). Catalysed by rhamnulokinase: rhaB (BV455_03758).
- O-Succinyl-L-homoserine <=> 2-Oxobutanoate. O-Succinyl-L-homoserine + H2O <=> 2-Oxobutanoate + Succinate + Ammonia (R00999, EC 2.5.1.48). Catalysed by cystathionine gamma-synthase: metI_2.
- O-Succinyl-L-homoserine <=> L-Homocysteine. O-Succinyl-L-homoserine + Hydrogen sulfide <=> L-Homocysteine + Succinate (R01288, EC 2.5.1.48). Catalysed by cystathionine gamma-synthase: metI_2.
- Indole-3-acetaldehyde <=> Indole-3-acetate. Indole-3-acetaldehyde + NAD+ + H2O <=> Indole-3-acetate + NADH + H+ (R02678, EC 1.2.1.3). Catalysed by aldehyde dehydrogenase (NAD+): gbsA_1, betB, aldY.
- L-Tryptophan <=> Indolepyruvate. L-Tryptophan + H2O + Oxygen <=> Indolepyruvate + Ammonia + Hydrogen peroxide (R00677, EC 1.4.3.2). Catalysed by L-amino-acid oxidase: rebO.
- (Indol-3-yl)acetamide <=> Indole-3-acetate. (Indol-3-yl)acetamide + H2O <=> Indole-3-acetate + Ammonia (R03096, EC 3.5.1.4). Catalysed by amidase: fmdA, BV455_03385.
- 3-Indoleacetonitrile <=> Indole-3-acetate. 3-Indoleacetonitrile + 2 H2O <=> Indole-3-acetate + Ammonia (R03093, EC 3.5.5.1). Catalysed by nitrilase: BV455_00362.
- Phenylacetyl-CoA <=> Phenylacetic acid. Phenylacetyl-CoA + H2O <=> Phenylacetic acid + CoA (R09840, EC 3.1.2.-). Catalysed by acyl-CoA thioesterase: paaI_2 (BV455_03360).
- L-Formylkynurenine <=> Formylanthranilate. L-Formylkynurenine + H2O <=> Formylanthranilate + L-Alanine (R03936, EC 3.7.1.3). Catalysed by kynureninase: kynU.
- Formylanthranilate <=> Anthranilate. Formylanthranilate + H2O <=> Formate + Anthranilate (R00988, EC 3.5.1.9). Catalysed by arylformamidase: kynB_1, kynB_2.
- Anthranilate <=> L-Kynurenine. L-Kynurenine + H2O <=> Anthranilate + L-Alanine (R00987, EC 3.7.1.3). Catalysed by kynureninase: kynU.
- 3-Hydroxyanthranilate <=> Cinnavalininate. 2 3-Hydroxyanthranilate + 4 Oxygen <=> Cinnavalininate + 2 Superoxide + 2 Hydrogen peroxide + 2 H+ (R02670, EC 1.11.1.6). Catalysed by catalase: katA (BV455_02279).
- Nicotinate D-ribonucleotide <=> Nicotinate. Nicotinate D-ribonucleotide + Diphosphate + ADP + Orthophosphate <=> Nicotinate + 5-Phospho-alpha-D-ribose 1-diphosphate + ATP + H2O + H+ (R01724, EC 6.3.4.21). Catalysed by nicotinate phosphoribosyltransferase: pncB2 (BV455_03692).
- Nicotinate D-ribonucleotide <=> Nicotinate D-ribonucleoside. Nicotinate D-ribonucleotide + H2O <=> Nicotinate D-ribonucleoside + Orthophosphate (R03346, EC 3.1.3.5). Catalysed by 5'-nucleotidase: yfkN, yhcR_2; 5'/3'-nucleotidase: surE.
- Nicotinate D-ribonucleoside <=> Nicotinate. Nicotinate D-ribonucleoside + Orthophosphate <=> Nicotinate + alpha-D-Ribose 1-phosphate + H+ (R02295, EC 2.4.2.1). Catalysed by purine-nucleoside phosphorylase: punA; purine-nucleoside phosphorylase: deoD.
- NAD+ <=> NADP+. ATP + NAD+ <=> ADP + NADP+ (R00104, EC 2.7.1.23). Catalysed by NAD+ kinase: ppnK_1 (BV455_00970), ppnK_2 (BV455_02542).
- NAD+ <=> Nicotinamide. NAD+ + Histone N6-acetyl-L-lysine + H2O <=> Nicotinamide + Histone-L-lysine + O-Acetyl-ADP-ribose + H+ (R10633, EC 2.3.1.286). Catalysed by NAD-dependent protein deacetylase/lipoamidase: cobB_1 (BV455_00024), cobB_2 (BV455_00352), cobB_4 (BV455_03977).
- NAD+ <=> Nicotinamide. NAD+ + Protein N6-acetyl-L-lysine + H2O <=> Nicotinamide + Protein lysine + O-Acetyl-ADP-ribose + H+ (R10634, EC 2.3.1.286). Catalysed by NAD-dependent protein deacetylase/lipoamidase: cobB_1, cobB_2, cobB_4.
- dGDP <=> dGTP. dGTP + Pyruvate <=> dGDP + Phosphoenolpyruvate (R01858, EC 2.7.1.40). Catalysed by pyruvate kinase: pyk_1, pyk_2.
- dGDP <=> dGMP. ATP + dGMP <=> ADP + dGDP (R02090, EC 2.7.4.8). Catalysed by guanylate kinase: gmk.
- dCDP <=> dCMP. ATP + dCMP <=> ADP + dCDP (R01665, EC 2.7.4.25). Catalysed by CMP/dCMP kinase: cmk.
- 4-Methyl-2-oxopentanoate <=> L-Leucine. L-Leucine + H2O + NAD+ <=> 4-Methyl-2-oxopentanoate + Ammonia + NADH + H+ (R01088, EC 1.4.1.9). Catalysed by leucine dehydrogenase: ldh_2.
- Links Enzyme N6-(lipoyl)lysine + 4-Methyl-2-oxopentanoate and [Dihydrolipoyllysine-residue (2-methylpropanoyl)transferase] S-(3-methylbutanoyl)dihydrolipoyllysine. 4-Methyl-2-oxopentanoate + Enzyme N6-(lipoyl)lysine <=> [Dihydrolipoyllysine-residue (2-methylpropanoyl)transferase] S-(3-methylbutanoyl)dihydrolipoyllysine + CO2 (R01702, EC 1.2.4.4). Catalysed by 2-oxoisovalerate dehydrogenase E1 component subunit alpha: bfmBAA, pdhA_3; 2-oxoisovalerate dehydrogenase E1 component subunit beta: bfmBAB_1, pdhB_3.
- 1,4-beta-D-Mannan <=> D-Mannose. 1,4-beta-D-Mannan + (n-1) H2O <=> n D-Mannose (R01332, EC 3.2.1.78). Catalysed by mannan endo-1,4-beta-mannosidase: BV455_01549.
- L-Alanine <=> Pyruvate. L-Alanine + NAD+ + H2O <=> Pyruvate + Ammonia + NADH + H+ (R00396, EC 1.4.1.1). Catalysed by alanine dehydrogenase: ald_1 (BV455_01854), ald_2 (BV455_02577).
- L-Alanine <=> D-Alanine (R00401, EC 5.1.1.1). Catalysed by alanine racemase: alr (BV455_01517).
- 2,3-Dihydroxytoluene <=> 2-Hydroxy-6-keto-2,4-heptadienoate. 2,3-Dihydroxytoluene + Oxygen <=> 2-Hydroxy-6-keto-2,4-heptadienoate (R04089, EC 1.13.11.2). Catalysed by catechol 2,3-dioxygenase: xylE; catechol 2,3-dioxygenase: catE.
- Formate <=> CO2. Formate + NAD+ <=> H+ + CO2 + NADH (R00519, EC 1.17.1.9). Catalysed by formate dehydrogenase major subunit: BV455_01285.
- 4-Guanidinobutanamide <=> 4-Guanidinobutanoate. 4-Guanidinobutanamide + H2O <=> 4-Guanidinobutanoate + Ammonia (R03180, EC 3.5.1.4). Catalysed by amidase: fmdA, BV455_03385.
- D-Arginine <=> 5-Guanidino-2-oxopentanoate. D-Arginine + 2-Oxo acid <=> 5-Guanidino-2-oxopentanoate + D-Amino acid (R02924, EC 2.6.1.21). Catalysed by D-alanine transaminase: dat_1.
- Indole <=> L-Tryptophan. L-Serine + Indole <=> L-Tryptophan + H2O (R00674, EC 4.2.1.20). Catalysed by tryptophan synthase alpha chain: trpA; tryptophan synthase beta chain: trpB_1, trpB_2.
- Pyridoxamine phosphate <=> Pyridoxamine. ATP + Pyridoxamine <=> ADP + Pyridoxamine phosphate (R02493, EC 2.7.1.35). Catalysed by pyridoxine kinase: pdxK.
- D-Gluconic acid <=> 6-Phospho-D-gluconate. ATP + D-Gluconic acid <=> ADP + 6-Phospho-D-gluconate (R01737, EC 2.7.1.12). Catalysed by gluconokinase: xylB (BV455_03566).
- O-Phospho-L-serine <=> L-Cysteine. O-Phospho-L-serine + Hydrogen sulfide <=> L-Cysteine + Orthophosphate (R07274, EC 2.5.1.47). Catalysed by cysteine synthase: cysK_1, cysK_2.
- Thiamine <=> 5-(2-Hydroxyethyl)-4-methylthiazole + 4-Amino-5-hydroxymethyl-2-methylpyrimidine. Thiamine + H2O <=> 4-Amino-5-hydroxymethyl-2-methylpyrimidine + 5-(2-Hydroxyethyl)-4-methylthiazole + H+ (R02133, EC 3.5.99.2). Catalysed by thiaminase (transcriptional activator TenA): tenA (BV455_01140).
- 4-Amino-5-aminomethyl-2-methylpyrimidine <=> 4-Amino-5-hydroxymethyl-2-methylpyrimidine. 4-Amino-5-aminomethyl-2-methylpyrimidine + H2O <=> 4-Amino-5-hydroxymethyl-2-methylpyrimidine + Ammonia (R09993, EC 3.5.99.2). Catalysed by thiaminase (transcriptional activator TenA): tenA.
- Tryptamine <=> Indole-3-acetaldehyde. Tryptamine + H2O + Oxygen <=> Indole-3-acetaldehyde + Ammonia + Hydrogen peroxide (R02173, EC 1.4.3.4). Catalysed by monoamine oxidase: rebO.
- Thymine <=> Thymidine. Thymidine + Orthophosphate <=> Thymine + 2-Deoxy-D-ribose 1-phosphate (R01570, EC 2.4.2.2). Catalysed by pyrimidine-nucleoside phosphorylase: pdp.
- Thymidine <=> dTMP. ATP + Thymidine <=> ADP + dTMP (R01567, EC 2.7.1.21). Catalysed by thymidine kinase: tdk (BV455_01915).
- dTTP <=> dTMP. dTTP + H2O <=> dTMP + Diphosphate (R11323, EC 3.6.1.-). Catalysed by nucleoside triphosphate pyrophosphatase: maf.
- Thymidine <=> dTMP. dTMP + H2O <=> Thymidine + Orthophosphate (R01569, EC 3.1.3.5). Catalysed by 5'-nucleotidase: yfkN, yhcR_2; 5'/3'-nucleotidase: surE.
- 7,8-Diaminononanoate <=> 8-Amino-7-(carboxyamino)nonanoate. 7,8-Diaminononanoate + CO2 <=> 8-Amino-7-(carboxyamino)nonanoate (R12933, EC 6.3.3.3). Catalysed by dethiobiotin synthetase: bioD1.
- 3-Hydroxypimeloyl-CoA <=> 3-Oxopimeloyl-CoA. 3-Hydroxypimeloyl-CoA + NAD+ <=> 3-Oxopimeloyl-CoA + NADH + H+ (R05305, EC 1.1.1.35). Catalysed by 3-hydroxyacyl-CoA dehydrogenase: fadN.
- 3-Oxopimeloyl-CoA <=> Glutaryl-CoA. 3-Oxopimeloyl-CoA + CoA <=> Glutaryl-CoA + Acetyl-CoA (R05586, EC 2.3.1.16). Catalysed by acetyl-CoA acyltransferase: fadA_1, fadA_2, fadA_3.
- Biotin <=> Biotinyl-5'-AMP. ATP + Biotin <=> Diphosphate + Biotinyl-5'-AMP (R01074, EC 6.3.4.15). Catalysed by BirA family transcriptional regulator, biotin operon repressor / biotin---[acetyl-CoA-carboxylase] ligase: birA (BV455_03234).
- Biotinyl-5'-AMP <=> Holo-[carboxylase]. Biotinyl-5'-AMP + Apo-[carboxylase] <=> AMP + Holo-[carboxylase] (R05145, EC 6.3.4.15). Catalysed by BirA family transcriptional regulator, biotin operon repressor / biotin---[acetyl-CoA-carboxylase] ligase: birA.
- Allantoate <=> (S)-Ureidoglycine. Allantoate + H2O <=> (S)-Ureidoglycine + Ammonia + CO2 (R02423, EC 3.5.3.9). Catalysed by allantoate deiminase: amaB_1, hyuC.
- Urea <=> Urea-1-carboxylate. ATP + Urea + HCO3- <=> ADP + Orthophosphate + Urea-1-carboxylate (R00774, EC 6.3.4.6). Catalysed by urea/guanidine carboxylase: accA1 (BV455_03570).
- Urea-1-carboxylate <=> CO2. Urea-1-carboxylate + H2O <=> 2 CO2 + 2 Ammonia (R00005, EC 3.5.1.54). Catalysed by allophanate hydrolase: atzF (BV455_03569).
- Urea <=> HCO3-. Urea + 2 H2O <=> HCO3- + 2 Ammonia (R13420, EC 3.5.1.5). Catalysed by urease subunit alpha: ureC (BV455_03601); urease subunit beta: ureB (BV455_03600); urease subunit gamma: ureA (BV455_03599).
- HCO3- <=> CO2. HCO3- + H+ <=> CO2 + H2O (R10092, EC 4.2.1.1). Catalysed by carbonic anhydrase: mtcA1 (BV455_03948).
- Starch <=> Dextrin. Starch <=> Dextrin + Maltose (R02112, EC 3.2.1.133). Catalysed by cyclomaltodextrinase / maltogenic alpha-amylase / neopullulanase: nplT (BV455_01054).
- Starch <=> Cyclomaltodextrin (R11260, EC 2.4.1.19). Catalysed by cyclomaltodextrin glucanotransferase: cgt (BV455_01051).
- Cyclomaltodextrin <=> Maltodextrin. Cyclomaltodextrin + H2O <=> Maltodextrin (R03122, EC 3.2.1.54). Catalysed by cyclomaltodextrinase / maltogenic alpha-amylase / neopullulanase: nplT.
- Maltodextrin <=> Maltose. Maltodextrin + H2O <=> Maltose (R11262, EC 3.2.1.133). Catalysed by cyclomaltodextrinase / maltogenic alpha-amylase / neopullulanase: nplT.
- Maltose <=> D-Glucose. Maltose + H2O <=> 2 D-Glucose (R00028, EC 3.2.1.20). Catalysed by alpha-glucosidase: yicI, malL_2.
- S-Adenosyl-L-homocysteine <=> S-Inosyl-L-homocysteine. S-Adenosyl-L-homocysteine + H2O <=> S-Inosyl-L-homocysteine + Ammonia (R00193, EC 3.5.4.28). Catalysed by 5-methylthioadenosine/S-adenosylhomocysteine deaminase: triA.
- 4a-Hydroxytetrahydrobiopterin <=> Dihydrobiopterin. 4a-Hydroxytetrahydrobiopterin <=> Dihydrobiopterin + H2O (R04734, EC 4.2.1.96). Catalysed by 4a-hydroxytetrahydrobiopterin dehydratase: phhB (BV455_03500).
- Tetrahydrobiopterin <=> 7,8-Dihydrobiopterin. Tetrahydrobiopterin + NADP+ <=> 7,8-Dihydrobiopterin + NADPH + H+ (R11765, EC 1.5.1.3). Catalysed by dihydrofolate reductase: dfrA.
- Naringenin 7-O-beta-D-glucoside <=> Naringin. Naringin + H2O <=> Naringenin 7-O-beta-D-glucoside + beta-L-Rhamnose (R13064, EC 3.2.1.40). Catalysed by alpha-L-rhamnosidase: BV455_03766.
- Naringenin <=> Naringenin 7-O-beta-D-glucoside. Naringenin 7-O-beta-D-glucoside + H2O <=> Naringenin + beta-D-Glucose (R13081, EC 3.2.1.21). Catalysed by beta-glucosidase: bglX_1, bglX_2.
- Tyramine <=> 4-Hydroxyphenylacetaldehyde. Tyramine + H2O + Oxygen <=> 4-Hydroxyphenylacetaldehyde + Ammonia + Hydrogen peroxide (R02382, EC 1.4.3.4). Catalysed by monoamine oxidase: rebO.
- (2S)-3-Sulfolactaldehyde <=> (S)-3-Sulfolactate. (2S)-3-Sulfolactaldehyde + NAD+ + H2O <=> (S)-3-Sulfolactate + NADH + H+ (R11677, EC 1.2.1.97). Catalysed by 3-sulfolactaldehyde dehydrogenase: gapN.
- (S)-4-Hydroxymandelonitrile <=> Dhurrin. Dhurrin + H2O <=> (S)-4-Hydroxymandelonitrile + beta-D-Glucose (R10035, EC 3.2.1.21). Catalysed by beta-glucosidase: bglX_1, bglX_2.
- Reduced FMN <=> FMN. Reduced FMN + NADP+ <=> FMN + NADPH + H+ (R05706, EC 1.5.1.38). Catalysed by FMN reductase: ssuE_1, ssuE_2, ssuE_3; FMN reductase (NADPH): nfrA1_1 (BV455_00053), nfrA1_2 (BV455_04003).
- S-(Hydroxymethyl)glutathione <=> S-Formylglutathione. S-(Hydroxymethyl)glutathione + NAD+ <=> S-Formylglutathione + NADH + H+ (R06983, EC 1.1.1.284). Catalysed by S-(hydroxymethyl)glutathione dehydrogenase / alcohol dehydrogenase: BV455_02560.
- Methyl acetate <=> Acetate. Methyl acetate + H2O <=> Acetate + Methanol (R10705, EC 3.1.1.114). Catalysed by methyl acetate hydrolase: estB_1 (BV455_00110).
- Molybdoenzyme molybdenum cofactor <=> Guanylyl molybdenum cofactor. Molybdoenzyme molybdenum cofactor + GTP <=> Guanylyl molybdenum cofactor + Diphosphate (R11581, EC 2.7.7.77). Catalysed by molybdenum cofactor guanylyltransferase: mobA_1 (BV455_01026).
- Molybdoenzyme molybdenum cofactor <=> Cytidylyl molybdenum cofactor. Molybdoenzyme molybdenum cofactor + CTP <=> Cytidylyl molybdenum cofactor + Diphosphate (R11582, EC 2.7.7.76). Catalysed by molybdenum cofactor cytidylyltransferase: pucB_1 (BV455_00389), pucB_2 (BV455_01360), BV455_03580, mocA (BV455_03778).
- Dopamine <=> 3,4-Dihydroxyphenylacetaldehyde. Dopamine + H2O + Oxygen <=> 3,4-Dihydroxyphenylacetaldehyde + Ammonia + Hydrogen peroxide (R04300, EC 1.4.3.4). Catalysed by monoamine oxidase: rebO.
- 3-Methoxytyramine <=> 3-Methoxy-4-hydroxyphenylacetaldehyde. 3-Methoxytyramine + H2O + Oxygen <=> 3-Methoxy-4-hydroxyphenylacetaldehyde + Hydrogen peroxide + Ammonia (R04890, EC 1.4.3.4). Catalysed by monoamine oxidase: rebO.
- 5-Oxoproline <=> L-Glutamate. ATP + 5-Oxoproline + 2 H2O <=> ADP + Orthophosphate + L-Glutamate (R00251, EC 3.5.2.9). Catalysed by 5-oxoprolinase (ATP-hydrolysing) subunit A: BV455_00241.
- Propanoate <=> Propanoyl-CoA. ATP + Propanoate + CoA <=> AMP + Diphosphate + Propanoyl-CoA (R00925, EC 6.2.1.1). Catalysed by acetyl-CoA synthetase: acsA_2, acsA_3, acsA_4.
- Propanoate <=> Propanoyl phosphate. ATP + Propanoate <=> ADP + Propanoyl phosphate (R01353, EC 2.7.2.1). Catalysed by acetate kinase: ackA.
- D-Tagatose 6-phosphate <=> D-Tagatose 1,6-bisphosphate. D-Tagatose 6-phosphate + ATP <=> D-Tagatose 1,6-bisphosphate + ADP (R03236, EC 2.7.1.11). Catalysed by 6-phosphofructokinase 1: pfkA.
- D-Tagatose 6-phosphate <=> D-Tagatose 1,6-bisphosphate. CTP + D-Tagatose 6-phosphate <=> CDP + D-Tagatose 1,6-bisphosphate (R03237, EC 2.7.1.11). Catalysed by 6-phosphofructokinase 1: pfkA.
- D-Tagatose 6-phosphate <=> D-Tagatose 1,6-bisphosphate. UTP + D-Tagatose 6-phosphate <=> UDP + D-Tagatose 1,6-bisphosphate (R03238, EC 2.7.1.11). Catalysed by 6-phosphofructokinase 1: pfkA.
- D-Tagatose 6-phosphate <=> D-Tagatose 1,6-bisphosphate. ITP + D-Tagatose 6-phosphate <=> IDP + D-Tagatose 1,6-bisphosphate (R03239, EC 2.7.1.11). Catalysed by 6-phosphofructokinase 1: pfkA.
- myo-Inositol 4-phosphate <=> myo-Inositol. myo-Inositol 4-phosphate + H2O <=> myo-Inositol + Orthophosphate (R01186, EC 3.1.3.25). Catalysed by myo-inositol-1(or 4)-monophosphatase: suhB.
- Glycerone <=> Glycerone phosphate. Phosphoenolpyruvate + Glycerone <=> Pyruvate + Glycerone phosphate (R01012, EC 2.7.1.121). Catalysed by phosphoenolpyruvate---glycerone phosphotransferase subunit DhaK: dhaK (BV455_00413); phosphoenolpyruvate---glycerone phosphotransferase subunit DhaL: dhaL (BV455_00412); phosphoenolpyruvate---glycerone phosphotransferase subunit DhaM: dhaM (BV455_00411).
- 4-Aminobutyraldehyde <=> 4-Aminobutanoate. 4-Aminobutyraldehyde + NADP+ + H2O <=> 4-Aminobutanoate + NADPH + H+ (R01986, EC 1.2.1.3). Catalysed by aldehyde dehydrogenase (NAD+): gbsA_1, betB, aldY.
- 4-Aminobutyraldehyde <=> 4-Aminobutanoate. 4-Aminobutyraldehyde + NAD+ + H2O <=> 4-Aminobutanoate + NADH + H+ (R02549, EC 1.2.1.3). Catalysed by aldehyde dehydrogenase (NAD+): gbsA_1, betB, aldY.
- 5-Hydroxy-N-formylkynurenine <=> 5-Hydroxykynurenine. 5-Hydroxy-N-formylkynurenine + H2O <=> 5-Hydroxykynurenine + Formate (R04911, EC 3.5.1.9). Catalysed by arylformamidase: kynB_1, kynB_2.
- L-Noradrenaline <=> 3,4-Dihydroxymandelaldehyde. L-Noradrenaline + H2O + Oxygen <=> 3,4-Dihydroxymandelaldehyde + Ammonia + Hydrogen peroxide (R02532, EC 1.4.3.4). Catalysed by monoamine oxidase: rebO.
- 3,4-Dihydroxymandelaldehyde <=> L-Adrenaline. L-Adrenaline + H2O + Oxygen <=> 3,4-Dihydroxymandelaldehyde + Methylamine + Hydrogen peroxide (R02919, EC 1.4.3.4). Catalysed by monoamine oxidase: rebO.
- L-Metanephrine <=> 3-Methoxy-4-hydroxyphenylglycolaldehyde. L-Metanephrine + H2O + Oxygen <=> 3-Methoxy-4-hydroxyphenylglycolaldehyde + Hydrogen peroxide + Methylamine (R04894, EC 1.4.3.4). Catalysed by monoamine oxidase: rebO.
- 3,4-Dihydroxymandelaldehyde <=> 3,4-Dihydroxyphenylethyleneglycol. 3,4-Dihydroxyphenylethyleneglycol + NAD+ <=> 3,4-Dihydroxymandelaldehyde + NADH + H+ (R04880, EC 1.1.1.1). Catalysed by S-(hydroxymethyl)glutathione dehydrogenase / alcohol dehydrogenase: BV455_02560; alcohol dehydrogenase, propanol-preferring: adh.
- L-Normetanephrine <=> 3-Methoxy-4-hydroxyphenylglycolaldehyde. L-Normetanephrine + H2O + Oxygen <=> 3-Methoxy-4-hydroxyphenylglycolaldehyde + Ammonia + Hydrogen peroxide (R04893, EC 1.4.3.4). Catalysed by monoamine oxidase: rebO.
- Creatinine <=> Creatine. Creatinine + H2O <=> Creatine (R01884, EC 3.5.2.10). Catalysed by creatinine amidohydrolase: crnA_1 (BV455_00342), crnA_2 (BV455_00451).
- L-Glutamate 5-semialdehyde <=> L-Glutamate. L-Glutamate 5-semialdehyde + NAD+ + H2O <=> L-Glutamate + NADH + H+ (R00245, EC 1.2.1.88). Catalysed by 1-pyrroline-5-carboxylate dehydrogenase: rocA1.
- 3'-Phosphoadenylyl sulfate <=> Adenylyl sulfate. 3'-Phosphoadenylyl sulfate + H2O <=> Adenylyl sulfate + Orthophosphate (R00508, EC 3.1.3.7). Catalysed by bifunctional oligoribonuclease and PAP phosphatase NrnA: nrnA_2 (BV455_02582).
- Raffinose <=> Sucrose. Raffinose + H2O <=> D-Galactose + Sucrose (R01103, EC 3.2.1.22). Catalysed by alpha-galactosidase: rafA_1 (BV455_01546), rafA_2 (BV455_03267).
- Raffinose <=> Melibiose. Raffinose + H2O <=> Melibiose + D-Fructose (R02410, EC 3.2.1.26). Catalysed by beta-fructofuranosidase: scrB.
- Melibiose <=> D-Glucose. Melibiose + H2O <=> D-Galactose + D-Glucose (R01101, EC 3.2.1.22). Catalysed by alpha-galactosidase: rafA_1, rafA_2.
- Stachyose <=> D-Gal alpha 1->6D-Gal alpha 1->6D-Glucose. Stachyose + H2O <=> D-Gal alpha 1->6D-Gal alpha 1->6D-Glucose + D-Fructose (R03635, EC 3.2.1.26). Catalysed by beta-fructofuranosidase: scrB.
- D-Gal alpha 1->6D-Gal alpha 1->6D-Glucose <=> D-Galactose. D-Gal alpha 1->6D-Gal alpha 1->6D-Glucose + H2O <=> D-Galactose + Melibiose (R05549, EC 3.2.1.22). Catalysed by alpha-galactosidase: rafA_1, rafA_2.
- Raffinose <=> Stachyose. Stachyose + H2O <=> Raffinose + D-Galactose (R03634, EC 3.2.1.22). Catalysed by alpha-galactosidase: rafA_1, rafA_2.
- sn-Glycerol 3-phosphate <=> Glycerone phosphate. sn-Glycerol 3-phosphate + NAD+ <=> Glycerone phosphate + NADH + H+ (R00842, EC 1.1.1.94). Catalysed by glycerol-3-phosphate dehydrogenase (NAD(P)+): gpsA (BV455_03193).
- sn-Glycerol 3-phosphate <=> Glycerone phosphate. sn-Glycerol 3-phosphate + NADP+ <=> Glycerone phosphate + NADPH + H+ (R00844, EC 1.1.1.94). Catalysed by glycerol-3-phosphate dehydrogenase (NAD(P)+): gpsA.
- sn-Glycerol 3-phosphate <=> Glycerol. ATP + Glycerol <=> ADP + sn-Glycerol 3-phosphate (R00847, EC 2.7.1.30). Catalysed by glycerol kinase: glpK (BV455_00488).
- sn-Glycerol 3-phosphate <=> Glycerone phosphate. sn-Glycerol 3-phosphate + FAD <=> Glycerone phosphate + FADH2 (R00848, EC 1.1.5.3). Catalysed by glycerol-3-phosphate dehydrogenase: glpD (BV455_03266).
- sn-Glycerol 3-phosphate <=> 1-Acyl-sn-glycerol 3-phosphate. Acyl phosphate + sn-Glycerol 3-phosphate <=> 1-Acyl-sn-glycerol 3-phosphate + Orthophosphate (R12241, EC 2.3.1.275). Catalysed by acyl phosphate:glycerol-3-phosphate acyltransferase: plsY (BV455_03748).
- 1,2-Diacyl-sn-glycerol <=> Phosphatidate. ATP + 1,2-Diacyl-sn-glycerol <=> ADP + Phosphatidate (R02240, EC 2.7.1.107). Catalysed by diacylglycerol kinase (ATP): dagK (BV455_01399), ytlR (BV455_03787).
- 1,2-Diacyl-sn-glycerol <=> 3-D-Glucosyl-1,2-diacylglycerol. UDP-glucose + 1,2-Diacyl-sn-glycerol <=> UDP + 3-D-Glucosyl-1,2-diacylglycerol (R02689, EC 2.4.1.315). Catalysed by processive 1,2-diacylglycerol beta-glucosyltransferase: ugtP_1 (BV455_01525).
- 3-D-Glucosyl-1,2-diacylglycerol <=> Diglucosyldiacylglycerol. 3-D-Glucosyl-1,2-diacylglycerol + UDP-glucose <=> Diglucosyldiacylglycerol + UDP (R04377, EC 2.4.1.315). Catalysed by processive 1,2-diacylglycerol beta-glucosyltransferase: ugtP_1.
- Diglucosyldiacylglycerol <=> Glycerophosphoglycoglycerolipid. Phosphatidylglycerol + Diglucosyldiacylglycerol <=> 1,2-Diacyl-sn-glycerol + Glycerophosphoglycoglycerolipid (R05081, EC 2.7.8.20). Catalysed by lipoteichoic acid synthase: ltaS1 (BV455_01554).
- alpha-Kojibiosyldiacylglycerol <=> Glycerophosphoglycoglycerolipid. Phosphatidylglycerol + alpha-Kojibiosyldiacylglycerol <=> 1,2-Diacyl-sn-glycerol + Glycerophosphoglycoglycerolipid (R10849, EC 2.7.8.20). Catalysed by lipoteichoic acid synthase: ltaS1.
- N-Acetyl-D-glucosamine 6-phosphate <=> D-Glucosamine 6-phosphate. N-Acetyl-D-glucosamine 6-phosphate + H2O <=> D-Glucosamine 6-phosphate + Acetate (R02059, EC 3.5.1.25). Catalysed by N-acetylglucosamine-6-phosphate deacetylase: nagA (BV455_03131).
- N-Acetyl-D-glucosamine 6-phosphate <=> N-Acetylmuramic acid 6-phosphate. (R)-Lactate + N-Acetyl-D-glucosamine 6-phosphate <=> N-Acetylmuramic acid 6-phosphate + H2O (R08555, EC 4.2.1.126). Catalysed by N-acetylmuramic acid 6-phosphate etherase: murQ (BV455_03505).
- 3-(Methylthio)propanoate <=> 1,2-Dihydroxy-5-(methylthio)pent-1-en-3-one. 1,2-Dihydroxy-5-(methylthio)pent-1-en-3-one + Oxygen <=> 3-(Methylthio)propanoate + Formate + CO (R07363, EC 1.13.11.53). Catalysed by 1,2-dihydroxy-3-keto-5-methylthiopentene dioxygenase: mtnD.
- Lactosylceramide <=> Globotriaosylceramide. H2O + Globotriaosylceramide <=> D-Galactose + Lactosylceramide (R05961, EC 3.2.1.22). Catalysed by alpha-galactosidase: rafA_1, rafA_2.
- Ethanolamine <=> Acetaldehyde. Ethanolamine <=> Acetaldehyde + Ammonia (R00749, EC 4.3.1.7). Catalysed by ethanolamine ammonia-lyase large subunit: eutB (BV455_03389); ethanolamine ammonia-lyase small subunit: eutC (BV455_03390).
- CDP-diacylglycerol <=> Phosphatidylglycerophosphate. CDP-diacylglycerol + sn-Glycerol 3-phosphate <=> CMP + Phosphatidylglycerophosphate (R01801, EC 2.7.8.5). Catalysed by CDP-diacylglycerol---glycerol-3-phosphate 3-phosphatidyltransferase: pgsA (BV455_00580).
- Cardiolipin <=> Phosphatidylglycerol. 2 Phosphatidylglycerol <=> Cardiolipin + Glycerol (R07390, EC 2.7.8.-). Catalysed by cardiolipin synthase A/B: ywiE (BV455_00980), clsB (BV455_01897).
- D-Glucose 6-phosphate <=> D-Glucose. ATP + D-Glucose <=> ADP + D-Glucose 6-phosphate (R00299, EC 2.7.1.2). Catalysed by glucokinase: glcK.
